HepG2_ecModel (SysBioChalmers/EnzymeConstrained_humanModels): Transport (part 34 of 67)
Organism: an organism or community that the file does not name
14305 reactions and 619 genes.
The model file names no subsystems; reactions are grouped by the subsystem or pathway that their identifiers have in BiGG, VMH, KEGG or MetaCyc, so a group may be only a fragment of its pathway.

7304. (No1) (HMR_3641No1)
   2.68998e-08 prot_P35610 [extracellular] + pmet_HMR_3641 [endoplasmic reticulum] → cholesterol-ester-ol [endoplasmic reticulum] + CoA [endoplasmic reticulum]

7305. (No2) (HMR_3641No2)
   2.68998e-08 prot_O75908 [extracellular] + pmet_HMR_3641 [endoplasmic reticulum] → cholesterol-ester-ol [endoplasmic reticulum] + CoA [endoplasmic reticulum]

7306. (No1) (HMR_3642No1)
   2.68998e-08 prot_P35610 [extracellular] + pmet_HMR_3642 [endoplasmic reticulum] → cholesterol-ester-9-octa [endoplasmic reticulum] + CoA [endoplasmic reticulum]

7307. (No2) (HMR_3642No2)
   2.68998e-08 prot_O75908 [extracellular] + pmet_HMR_3642 [endoplasmic reticulum] → cholesterol-ester-9-octa [endoplasmic reticulum] + CoA [endoplasmic reticulum]

7308. (No1) (HMR_3643No1)
   2.68998e-08 prot_P35610 [extracellular] + pmet_HMR_3643 [endoplasmic reticulum] → cholesterol-ester-7-octade [endoplasmic reticulum] + CoA [endoplasmic reticulum]

7309. (No2) (HMR_3643No2)
   2.68998e-08 prot_O75908 [extracellular] + pmet_HMR_3643 [endoplasmic reticulum] → cholesterol-ester-7-octade [endoplasmic reticulum] + CoA [endoplasmic reticulum]

7310. (No1) (HMR_3644No1)
   2.68998e-08 prot_P35610 [extracellular] + pmet_HMR_3644 [endoplasmic reticulum] → cholesterol-ester-6,9-octa [endoplasmic reticulum] + CoA [endoplasmic reticulum]

7311. (No2) (HMR_3644No2)
   2.68998e-08 prot_O75908 [extracellular] + pmet_HMR_3644 [endoplasmic reticulum] → cholesterol-ester-6,9-octa [endoplasmic reticulum] + CoA [endoplasmic reticulum]

7312. (No1) (HMR_3645No1)
   2.68998e-08 prot_P35610 [extracellular] + pmet_HMR_3645 [endoplasmic reticulum] → cholesterol-ester-nanode [endoplasmic reticulum] + CoA [endoplasmic reticulum]

7313. (No2) (HMR_3645No2)
   2.68998e-08 prot_O75908 [extracellular] + pmet_HMR_3645 [endoplasmic reticulum] → cholesterol-ester-nanode [endoplasmic reticulum] + CoA [endoplasmic reticulum]

7314. (No1) (HMR_3646No1)
   2.68998e-08 prot_P35610 [extracellular] + pmet_HMR_3646 [endoplasmic reticulum] → cholesterol-ester-eico [endoplasmic reticulum] + CoA [endoplasmic reticulum]

7315. (No2) (HMR_3646No2)
   2.68998e-08 prot_O75908 [extracellular] + pmet_HMR_3646 [endoplasmic reticulum] → cholesterol-ester-eico [endoplasmic reticulum] + CoA [endoplasmic reticulum]

7316. (No1) (HMR_3647No1)
   2.68998e-08 prot_P35610 [extracellular] + pmet_HMR_3647 [endoplasmic reticulum] → cholesterol-ester-13-eicose [endoplasmic reticulum] + CoA [endoplasmic reticulum]

7317. (No2) (HMR_3647No2)
   2.68998e-08 prot_O75908 [extracellular] + pmet_HMR_3647 [endoplasmic reticulum] → cholesterol-ester-13-eicose [endoplasmic reticulum] + CoA [endoplasmic reticulum]

7318. (No1) (HMR_3648No1)
   2.68998e-08 prot_P35610 [extracellular] + pmet_HMR_3648 [endoplasmic reticulum] → cholesterol-ester-11-eico [endoplasmic reticulum] + CoA [endoplasmic reticulum]

7319. (No2) (HMR_3648No2)
   2.68998e-08 prot_O75908 [extracellular] + pmet_HMR_3648 [endoplasmic reticulum] → cholesterol-ester-11-eico [endoplasmic reticulum] + CoA [endoplasmic reticulum]

7320. (No1) (HMR_3649No1)
   2.68998e-08 prot_P35610 [extracellular] + pmet_HMR_3649 [endoplasmic reticulum] → cholesterol-ester-9-eicose [endoplasmic reticulum] + CoA [endoplasmic reticulum]

7321. (No2) (HMR_3649No2)
   2.68998e-08 prot_O75908 [extracellular] + pmet_HMR_3649 [endoplasmic reticulum] → cholesterol-ester-9-eicose [endoplasmic reticulum] + CoA [endoplasmic reticulum]

7322. (No1) (HMR_3650No1)
   2.68998e-08 prot_P35610 [extracellular] + pmet_HMR_3650 [endoplasmic reticulum] → cholesterol-ester-8,11-eico [endoplasmic reticulum] + CoA [endoplasmic reticulum]

7323. (No2) (HMR_3650No2)
   2.68998e-08 prot_O75908 [extracellular] + pmet_HMR_3650 [endoplasmic reticulum] → cholesterol-ester-8,11-eico [endoplasmic reticulum] + CoA [endoplasmic reticulum]

7324. (No1) (HMR_3651No1)
   2.68998e-08 prot_P35610 [extracellular] + pmet_HMR_3651 [endoplasmic reticulum] → cholesterol-ester-5,8,11-eico [endoplasmic reticulum] + CoA [endoplasmic reticulum]

7325. (No2) (HMR_3651No2)
   2.68998e-08 prot_O75908 [extracellular] + pmet_HMR_3651 [endoplasmic reticulum] → cholesterol-ester-5,8,11-eico [endoplasmic reticulum] + CoA [endoplasmic reticulum]

7326. (No1) (HMR_3652No1)
   2.68998e-08 prot_P35610 [extracellular] + pmet_HMR_3652 [endoplasmic reticulum] → cholesterol-ester-heneico [endoplasmic reticulum] + CoA [endoplasmic reticulum]

7327. (No2) (HMR_3652No2)
   2.68998e-08 prot_O75908 [extracellular] + pmet_HMR_3652 [endoplasmic reticulum] → cholesterol-ester-heneico [endoplasmic reticulum] + CoA [endoplasmic reticulum]

7328. (No1) (HMR_3653No1)
   2.68998e-08 prot_P35610 [extracellular] + pmet_HMR_3653 [endoplasmic reticulum] → cholesterol-ester-docosa [endoplasmic reticulum] + CoA [endoplasmic reticulum]

7329. (No2) (HMR_3653No2)
   2.68998e-08 prot_O75908 [extracellular] + pmet_HMR_3653 [endoplasmic reticulum] → cholesterol-ester-docosa [endoplasmic reticulum] + CoA [endoplasmic reticulum]

7330. (No1) (HMR_3654No1)
   2.68998e-08 prot_P35610 [extracellular] + pmet_HMR_3654 [endoplasmic reticulum] → cholesterol-ester-13-docose [endoplasmic reticulum] + CoA [endoplasmic reticulum]

7331. (No2) (HMR_3654No2)
   2.68998e-08 prot_O75908 [extracellular] + pmet_HMR_3654 [endoplasmic reticulum] → cholesterol-ester-13-docose [endoplasmic reticulum] + CoA [endoplasmic reticulum]

7332. (No1) (HMR_3655No1)
   2.68998e-08 prot_P35610 [extracellular] + pmet_HMR_3655 [endoplasmic reticulum] → cholesterol-ester-11-docose [endoplasmic reticulum] + CoA [endoplasmic reticulum]

7333. (No2) (HMR_3655No2)
   2.68998e-08 prot_O75908 [extracellular] + pmet_HMR_3655 [endoplasmic reticulum] → cholesterol-ester-11-docose [endoplasmic reticulum] + CoA [endoplasmic reticulum]

7334. (No1) (HMR_3656No1)
   2.68998e-08 prot_P35610 [extracellular] + pmet_HMR_3656 [endoplasmic reticulum] → cholesterol-ester-trico [endoplasmic reticulum] + CoA [endoplasmic reticulum]

7335. (No2) (HMR_3656No2)
   2.68998e-08 prot_O75908 [extracellular] + pmet_HMR_3656 [endoplasmic reticulum] → cholesterol-ester-trico [endoplasmic reticulum] + CoA [endoplasmic reticulum]

7336. (No1) (HMR_3657No1)
   2.68998e-08 prot_P35610 [extracellular] + pmet_HMR_3657 [endoplasmic reticulum] → cholesterol-ester-tetraco [endoplasmic reticulum] + CoA [endoplasmic reticulum]

7337. (No2) (HMR_3657No2)
   2.68998e-08 prot_O75908 [extracellular] + pmet_HMR_3657 [endoplasmic reticulum] → cholesterol-ester-tetraco [endoplasmic reticulum] + CoA [endoplasmic reticulum]

7338. (No1) (HMR_3658No1)
   2.68998e-08 prot_P35610 [extracellular] + pmet_HMR_3658 [endoplasmic reticulum] → cholesterol-ester-15-tetra [endoplasmic reticulum] + CoA [endoplasmic reticulum]

7339. (No2) (HMR_3658No2)
   2.68998e-08 prot_O75908 [extracellular] + pmet_HMR_3658 [endoplasmic reticulum] → cholesterol-ester-15-tetra [endoplasmic reticulum] + CoA [endoplasmic reticulum]

7340. (No1) (HMR_3659No1)
   2.68998e-08 prot_P35610 [extracellular] + pmet_HMR_3659 [endoplasmic reticulum] → cholesterol-ester-hexacosa [endoplasmic reticulum] + CoA [endoplasmic reticulum]

7341. (No2) (HMR_3659No2)
   2.68998e-08 prot_O75908 [extracellular] + pmet_HMR_3659 [endoplasmic reticulum] → cholesterol-ester-hexacosa [endoplasmic reticulum] + CoA [endoplasmic reticulum]

7342. (No1) (HMR_3660No1)
   2.68998e-08 prot_P35610 [extracellular] + pmet_HMR_3660 [endoplasmic reticulum] → cholesterol-ester-hexecose [endoplasmic reticulum] + CoA [endoplasmic reticulum]

7343. (No2) (HMR_3660No2)
   2.68998e-08 prot_O75908 [extracellular] + pmet_HMR_3660 [endoplasmic reticulum] → cholesterol-ester-hexecose [endoplasmic reticulum] + CoA [endoplasmic reticulum]

7344. (No1) (HMR_3661No1)
   2.68998e-08 prot_P35610 [extracellular] + pmet_HMR_3661 [endoplasmic reticulum] → cholesterol-ester-linolen [endoplasmic reticulum] + CoA [endoplasmic reticulum]

7345. (No2) (HMR_3661No2)
   2.68998e-08 prot_O75908 [extracellular] + pmet_HMR_3661 [endoplasmic reticulum] → cholesterol-ester-linolen [endoplasmic reticulum] + CoA [endoplasmic reticulum]

7346. (No1) (HMR_3662No1)
   2.68998e-08 prot_P35610 [extracellular] + pmet_HMR_3662 [endoplasmic reticulum] → cholesterol-ester-6,9,12,15-octa [endoplasmic reticulum] + CoA [endoplasmic reticulum]

7347. (No2) (HMR_3662No2)
   2.68998e-08 prot_O75908 [extracellular] + pmet_HMR_3662 [endoplasmic reticulum] → cholesterol-ester-6,9,12,15-octa [endoplasmic reticulum] + CoA [endoplasmic reticulum]

7348. (No1) (HMR_3663No1)
   2.68998e-08 prot_P35610 [extracellular] + pmet_HMR_3663 [endoplasmic reticulum] → cholesterol-ester-8,11,14,17-eico [endoplasmic reticulum] + CoA [endoplasmic reticulum]

7349. (No2) (HMR_3663No2)
   2.68998e-08 prot_O75908 [extracellular] + pmet_HMR_3663 [endoplasmic reticulum] → cholesterol-ester-8,11,14,17-eico [endoplasmic reticulum] + CoA [endoplasmic reticulum]

7350. (No1) (HMR_3664No1)
   2.68998e-08 prot_P35610 [extracellular] + pmet_HMR_3664 [endoplasmic reticulum] → cholesterol-ester-5,8,11,14,17-eico [endoplasmic reticulum] + CoA [endoplasmic reticulum]

7351. (No2) (HMR_3664No2)
   2.68998e-08 prot_O75908 [extracellular] + pmet_HMR_3664 [endoplasmic reticulum] → cholesterol-ester-5,8,11,14,17-eico [endoplasmic reticulum] + CoA [endoplasmic reticulum]

7352. (No1) (HMR_3665No1)
   2.68998e-08 prot_P35610 [extracellular] + pmet_HMR_3665 [endoplasmic reticulum] → cholesterol-ester-7,10,13,16,19-docosa [endoplasmic reticulum] + CoA [endoplasmic reticulum]

7353. (No2) (HMR_3665No2)
   2.68998e-08 prot_O75908 [extracellular] + pmet_HMR_3665 [endoplasmic reticulum] → cholesterol-ester-7,10,13,16,19-docosa [endoplasmic reticulum] + CoA [endoplasmic reticulum]

7354. (No1) (HMR_3666No1)
   2.68998e-08 prot_P35610 [extracellular] + pmet_HMR_3666 [endoplasmic reticulum] → cholesterol-ester-9,12,15,18,21-tetra [endoplasmic reticulum] + CoA [endoplasmic reticulum]

7355. (No2) (HMR_3666No2)
   2.68998e-08 prot_O75908 [extracellular] + pmet_HMR_3666 [endoplasmic reticulum] → cholesterol-ester-9,12,15,18,21-tetra [endoplasmic reticulum] + CoA [endoplasmic reticulum]

7356. (No1) (HMR_3667No1)
   2.68998e-08 prot_P35610 [extracellular] + pmet_HMR_3667 [endoplasmic reticulum] → cholesterol-ester-6,9,12,15,18,21-tetra [endoplasmic reticulum] + CoA [endoplasmic reticulum]

7357. (No2) (HMR_3667No2)
   2.68998e-08 prot_O75908 [extracellular] + pmet_HMR_3667 [endoplasmic reticulum] → cholesterol-ester-6,9,12,15,18,21-tetra [endoplasmic reticulum] + CoA [endoplasmic reticulum]

7358. (No1) (HMR_3668No1)
   2.68998e-08 prot_P35610 [extracellular] + pmet_HMR_3668 [endoplasmic reticulum] → cholesterol-ester-4,7,10,13,16,19-doco [endoplasmic reticulum] + CoA [endoplasmic reticulum]

7359. (No2) (HMR_3668No2)
   2.68998e-08 prot_O75908 [extracellular] + pmet_HMR_3668 [endoplasmic reticulum] → cholesterol-ester-4,7,10,13,16,19-doco [endoplasmic reticulum] + CoA [endoplasmic reticulum]

7360. (No1) (HMR_3669No1)
   2.68998e-08 prot_P35610 [extracellular] + pmet_HMR_3669 [endoplasmic reticulum] → cholesterol-ester-11,14,17-eico [endoplasmic reticulum] + CoA [endoplasmic reticulum]

7361. (No2) (HMR_3669No2)
   2.68998e-08 prot_O75908 [extracellular] + pmet_HMR_3669 [endoplasmic reticulum] → cholesterol-ester-11,14,17-eico [endoplasmic reticulum] + CoA [endoplasmic reticulum]

7362. (No1) (HMR_3670No1)
   2.68998e-08 prot_P35610 [extracellular] + pmet_HMR_3670 [endoplasmic reticulum] → cholesterol-ester-13,16,19-doco [endoplasmic reticulum] + CoA [endoplasmic reticulum]

7363. (No2) (HMR_3670No2)
   2.68998e-08 prot_O75908 [extracellular] + pmet_HMR_3670 [endoplasmic reticulum] → cholesterol-ester-13,16,19-doco [endoplasmic reticulum] + CoA [endoplasmic reticulum]

7364. (No1) (HMR_3671No1)
   2.68998e-08 prot_P35610 [extracellular] + pmet_HMR_3671 [endoplasmic reticulum] → cholesterol-ester-10,13,16,19-docosa [endoplasmic reticulum] + CoA [endoplasmic reticulum]

7365. (No2) (HMR_3671No2)
   2.68998e-08 prot_O75908 [extracellular] + pmet_HMR_3671 [endoplasmic reticulum] → cholesterol-ester-10,13,16,19-docosa [endoplasmic reticulum] + CoA [endoplasmic reticulum]

7366. (No1) (HMR_3672No1)
   2.68998e-08 prot_P35610 [extracellular] + pmet_HMR_3672 [endoplasmic reticulum] → cholesterol-ester-12,15,18,21-tetracosa [endoplasmic reticulum] + CoA [endoplasmic reticulum]

7367. (No2) (HMR_3672No2)
   2.68998e-08 prot_O75908 [extracellular] + pmet_HMR_3672 [endoplasmic reticulum] → cholesterol-ester-12,15,18,21-tetracosa [endoplasmic reticulum] + CoA [endoplasmic reticulum]

7368. (No1) (HMR_3673No1)
   2.68998e-08 prot_P35610 [extracellular] + pmet_HMR_3673 [endoplasmic reticulum] → cholesterol-ester-lin [endoplasmic reticulum] + CoA [endoplasmic reticulum]

7369. (No2) (HMR_3673No2)
   2.68998e-08 prot_O75908 [extracellular] + pmet_HMR_3673 [endoplasmic reticulum] → cholesterol-ester-lin [endoplasmic reticulum] + CoA [endoplasmic reticulum]

7370. (No1) (HMR_3674No1)
   2.68998e-08 prot_P35610 [extracellular] + pmet_HMR_3674 [endoplasmic reticulum] → cholesterol-ester-gamma-lin [endoplasmic reticulum] + CoA [endoplasmic reticulum]

7371. (No2) (HMR_3674No2)
   2.68998e-08 prot_O75908 [extracellular] + pmet_HMR_3674 [endoplasmic reticulum] → cholesterol-ester-gamma-lin [endoplasmic reticulum] + CoA [endoplasmic reticulum]

7372. (No1) (HMR_3675No1)
   2.68998e-08 prot_P35610 [extracellular] + pmet_HMR_3675 [endoplasmic reticulum] → cholesterol-ester-dihomo-gamma [endoplasmic reticulum] + CoA [endoplasmic reticulum]

7373. (No2) (HMR_3675No2)
   2.68998e-08 prot_O75908 [extracellular] + pmet_HMR_3675 [endoplasmic reticulum] → cholesterol-ester-dihomo-gamma [endoplasmic reticulum] + CoA [endoplasmic reticulum]

7374. (No1) (HMR_3676No1)
   2.68998e-08 prot_P35610 [extracellular] + pmet_HMR_3676 [endoplasmic reticulum] → cholesterol-ester-arach [endoplasmic reticulum] + CoA [endoplasmic reticulum]

7375. (No2) (HMR_3676No2)
   2.68998e-08 prot_O75908 [extracellular] + pmet_HMR_3676 [endoplasmic reticulum] → cholesterol-ester-arach [endoplasmic reticulum] + CoA [endoplasmic reticulum]

7376. (No1) (HMR_3677No1)
   2.68998e-08 prot_P35610 [extracellular] + pmet_HMR_3677 [endoplasmic reticulum] → cholesterol-ester-7,10,13,16-docosa [endoplasmic reticulum] + CoA [endoplasmic reticulum]

7377. (No2) (HMR_3677No2)
   2.68998e-08 prot_O75908 [extracellular] + pmet_HMR_3677 [endoplasmic reticulum] → cholesterol-ester-7,10,13,16-docosa [endoplasmic reticulum] + CoA [endoplasmic reticulum]

7378. (No1) (HMR_3678No1)
   2.68998e-08 prot_P35610 [extracellular] + pmet_HMR_3678 [endoplasmic reticulum] → cholesterol-ester-9,12,15,18-tetraco [endoplasmic reticulum] + CoA [endoplasmic reticulum]

7379. (No2) (HMR_3678No2)
   2.68998e-08 prot_O75908 [extracellular] + pmet_HMR_3678 [endoplasmic reticulum] → cholesterol-ester-9,12,15,18-tetraco [endoplasmic reticulum] + CoA [endoplasmic reticulum]

7380. (No1) (HMR_3679No1)
   2.68998e-08 prot_P35610 [extracellular] + pmet_HMR_3679 [endoplasmic reticulum] → cholesterol-ester-6,9,12,15,18-tetraco [endoplasmic reticulum] + CoA [endoplasmic reticulum]

7381. (No2) (HMR_3679No2)
   2.68998e-08 prot_O75908 [extracellular] + pmet_HMR_3679 [endoplasmic reticulum] → cholesterol-ester-6,9,12,15,18-tetraco [endoplasmic reticulum] + CoA [endoplasmic reticulum]

7382. (No1) (HMR_3680No1)
   2.68998e-08 prot_P35610 [extracellular] + pmet_HMR_3680 [endoplasmic reticulum] → cholesterol-ester-4,7,10,13,16-docosa [endoplasmic reticulum] + CoA [endoplasmic reticulum]

7383. (No2) (HMR_3680No2)
   2.68998e-08 prot_O75908 [extracellular] + pmet_HMR_3680 [endoplasmic reticulum] → cholesterol-ester-4,7,10,13,16-docosa [endoplasmic reticulum] + CoA [endoplasmic reticulum]

7384. (No1) (HMR_3681No1)
   2.68998e-08 prot_P35610 [extracellular] + pmet_HMR_3681 [endoplasmic reticulum] → cholesterol-ester-11,14-eicosa [endoplasmic reticulum] + CoA [endoplasmic reticulum]

7385. (No2) (HMR_3681No2)
   2.68998e-08 prot_O75908 [extracellular] + pmet_HMR_3681 [endoplasmic reticulum] → cholesterol-ester-11,14-eicosa [endoplasmic reticulum] + CoA [endoplasmic reticulum]

7386. (No1) (HMR_3682No1)
   2.68998e-08 prot_P35610 [extracellular] + pmet_HMR_3682 [endoplasmic reticulum] → cholesterol-ester-13,16-docosa [endoplasmic reticulum] + CoA [endoplasmic reticulum]

7387. (No2) (HMR_3682No2)
   2.68998e-08 prot_O75908 [extracellular] + pmet_HMR_3682 [endoplasmic reticulum] → cholesterol-ester-13,16-docosa [endoplasmic reticulum] + CoA [endoplasmic reticulum]

7388. (No1) (HMR_3683No1)
   2.68998e-08 prot_P35610 [extracellular] + pmet_HMR_3683 [endoplasmic reticulum] → cholesterol-ester-10,13,16-docosa [endoplasmic reticulum] + CoA [endoplasmic reticulum]

7389. (No2) (HMR_3683No2)
   2.68998e-08 prot_O75908 [extracellular] + pmet_HMR_3683 [endoplasmic reticulum] → cholesterol-ester-10,13,16-docosa [endoplasmic reticulum] + CoA [endoplasmic reticulum]

7390. (No1) (HMR_3684No1)
   6.70216e-07 prot_P38571 [extracellular] + pmet_HMR_3684 [endoplasmic reticulum] → cholesterol [endoplasmic reticulum] + lauric acid [endoplasmic reticulum]

7391. (No2) (HMR_3684No2)
   3.10945e-08 prot_P19835 [extracellular] + pmet_HMR_3684 [endoplasmic reticulum] → cholesterol [endoplasmic reticulum] + lauric acid [endoplasmic reticulum]

7392. (No1) (HMR_3685No1)
   6.70216e-07 prot_P38571 [extracellular] + pmet_HMR_3685 [endoplasmic reticulum] → cholesterol [endoplasmic reticulum] + tridecylic acid [endoplasmic reticulum]

7393. (No2) (HMR_3685No2)
   3.10945e-08 prot_P19835 [extracellular] + pmet_HMR_3685 [endoplasmic reticulum] → cholesterol [endoplasmic reticulum] + tridecylic acid [endoplasmic reticulum]

7394. (No1) (HMR_3686No1)
   6.70216e-07 prot_P38571 [extracellular] + pmet_HMR_3686 [endoplasmic reticulum] → cholesterol [endoplasmic reticulum] + myristic acid [endoplasmic reticulum]

7395. (No2) (HMR_3686No2)
   3.10945e-08 prot_P19835 [extracellular] + pmet_HMR_3686 [endoplasmic reticulum] → cholesterol [endoplasmic reticulum] + myristic acid [endoplasmic reticulum]

7396. (No1) (HMR_3687No1)
   6.70216e-07 prot_P38571 [extracellular] + pmet_HMR_3687 [endoplasmic reticulum] → (9E)-tetradecenoic acid [endoplasmic reticulum] + cholesterol [endoplasmic reticulum]

7397. (No2) (HMR_3687No2)
   3.10945e-08 prot_P19835 [extracellular] + pmet_HMR_3687 [endoplasmic reticulum] → (9E)-tetradecenoic acid [endoplasmic reticulum] + cholesterol [endoplasmic reticulum]

7398. (No1) (HMR_3688No1)
   6.70216e-07 prot_P38571 [extracellular] + pmet_HMR_3688 [endoplasmic reticulum] → (7Z)-tetradecenoic acid [endoplasmic reticulum] + cholesterol [endoplasmic reticulum]

7399. (No2) (HMR_3688No2)
   3.10945e-08 prot_P19835 [extracellular] + pmet_HMR_3688 [endoplasmic reticulum] → (7Z)-tetradecenoic acid [endoplasmic reticulum] + cholesterol [endoplasmic reticulum]

7400. (No1) (HMR_3689No1)
   6.70216e-07 prot_P38571 [extracellular] + pmet_HMR_3689 [endoplasmic reticulum] → cholesterol [endoplasmic reticulum] + physeteric acid [endoplasmic reticulum]

7401. (No2) (HMR_3689No2)
   3.10945e-08 prot_P19835 [extracellular] + pmet_HMR_3689 [endoplasmic reticulum] → cholesterol [endoplasmic reticulum] + physeteric acid [endoplasmic reticulum]

7402. (No1) (HMR_3690No1)
   6.70216e-07 prot_P38571 [extracellular] + pmet_HMR_3690 [endoplasmic reticulum] → cholesterol [endoplasmic reticulum] + pentadecylic acid [endoplasmic reticulum]

7403. (No2) (HMR_3690No2)
   3.10945e-08 prot_P19835 [extracellular] + pmet_HMR_3690 [endoplasmic reticulum] → cholesterol [endoplasmic reticulum] + pentadecylic acid [endoplasmic reticulum]

7404. (No1) (HMR_3691No1)
   6.70216e-07 prot_P38571 [extracellular] + pmet_HMR_3691 [endoplasmic reticulum] → cholesterol [endoplasmic reticulum] + palmitate [endoplasmic reticulum]

7405. (No2) (HMR_3691No2)
   3.10945e-08 prot_P19835 [extracellular] + pmet_HMR_3691 [endoplasmic reticulum] → cholesterol [endoplasmic reticulum] + palmitate [endoplasmic reticulum]

7406. (No1) (HMR_3692No1)
   6.70216e-07 prot_P38571 [extracellular] + pmet_HMR_3692 [endoplasmic reticulum] → 7-palmitoleic acid [endoplasmic reticulum] + cholesterol [endoplasmic reticulum]

7407. (No2) (HMR_3692No2)
   3.10945e-08 prot_P19835 [extracellular] + pmet_HMR_3692 [endoplasmic reticulum] → 7-palmitoleic acid [endoplasmic reticulum] + cholesterol [endoplasmic reticulum]

7408. (No1) (HMR_3693No1)
   6.70216e-07 prot_P38571 [extracellular] + pmet_HMR_3693 [endoplasmic reticulum] → cholesterol [endoplasmic reticulum] + palmitolate [endoplasmic reticulum]

7409. (No2) (HMR_3693No2)
   3.10945e-08 prot_P19835 [extracellular] + pmet_HMR_3693 [endoplasmic reticulum] → cholesterol [endoplasmic reticulum] + palmitolate [endoplasmic reticulum]

7410. (No1) (HMR_3694No1)
   6.70216e-07 prot_P38571 [extracellular] + pmet_HMR_3694 [endoplasmic reticulum] → cholesterol [endoplasmic reticulum] + margaric acid [endoplasmic reticulum]

7411. (No2) (HMR_3694No2)
   3.10945e-08 prot_P19835 [extracellular] + pmet_HMR_3694 [endoplasmic reticulum] → cholesterol [endoplasmic reticulum] + margaric acid [endoplasmic reticulum]

7412. (No1) (HMR_3695No1)
   6.70216e-07 prot_P38571 [extracellular] + pmet_HMR_3695 [endoplasmic reticulum] → (10Z)-heptadecenoic acid [endoplasmic reticulum] + cholesterol [endoplasmic reticulum]

7413. (No2) (HMR_3695No2)
   3.10945e-08 prot_P19835 [extracellular] + pmet_HMR_3695 [endoplasmic reticulum] → (10Z)-heptadecenoic acid [endoplasmic reticulum] + cholesterol [endoplasmic reticulum]

7414. (No1) (HMR_3696No1)
   6.70216e-07 prot_P38571 [extracellular] + pmet_HMR_3696 [endoplasmic reticulum] → 9-heptadecylenic acid [endoplasmic reticulum] + cholesterol [endoplasmic reticulum]

7415. (No2) (HMR_3696No2)
   3.10945e-08 prot_P19835 [extracellular] + pmet_HMR_3696 [endoplasmic reticulum] → 9-heptadecylenic acid [endoplasmic reticulum] + cholesterol [endoplasmic reticulum]

7416. (No1) (HMR_3697No1)
   6.70216e-07 prot_P38571 [extracellular] + pmet_HMR_3697 [endoplasmic reticulum] → cholesterol [endoplasmic reticulum] + stearate [endoplasmic reticulum]

7417. (No2) (HMR_3697No2)
   3.10945e-08 prot_P19835 [extracellular] + pmet_HMR_3697 [endoplasmic reticulum] → cholesterol [endoplasmic reticulum] + stearate [endoplasmic reticulum]

7418. (No1) (HMR_3698No1)
   6.70216e-07 prot_P38571 [extracellular] + pmet_HMR_3698 [endoplasmic reticulum] → (13Z)-octadecenoic acid [endoplasmic reticulum] + cholesterol [endoplasmic reticulum]

7419. (No2) (HMR_3698No2)
   3.10945e-08 prot_P19835 [extracellular] + pmet_HMR_3698 [endoplasmic reticulum] → (13Z)-octadecenoic acid [endoplasmic reticulum] + cholesterol [endoplasmic reticulum]

7420. (No1) (HMR_3699No1)
   6.70216e-07 prot_P38571 [extracellular] + pmet_HMR_3699 [endoplasmic reticulum] → cholesterol [endoplasmic reticulum] + cis-vaccenic acid [endoplasmic reticulum]

7421. (No2) (HMR_3699No2)
   3.10945e-08 prot_P19835 [extracellular] + pmet_HMR_3699 [endoplasmic reticulum] → cholesterol [endoplasmic reticulum] + cis-vaccenic acid [endoplasmic reticulum]

7422. (No1) (HMR_3700No1)
   6.70216e-07 prot_P38571 [extracellular] + pmet_HMR_3700 [endoplasmic reticulum] → cholesterol [endoplasmic reticulum] + oleate [endoplasmic reticulum]

7423. (No2) (HMR_3700No2)
   3.10945e-08 prot_P19835 [extracellular] + pmet_HMR_3700 [endoplasmic reticulum] → cholesterol [endoplasmic reticulum] + oleate [endoplasmic reticulum]

7424. (No1) (HMR_3701No1)
   6.70216e-07 prot_P38571 [extracellular] + pmet_HMR_3701 [endoplasmic reticulum] → cholesterol [endoplasmic reticulum] + elaidate [endoplasmic reticulum]

7425. (No2) (HMR_3701No2)
   3.10945e-08 prot_P19835 [extracellular] + pmet_HMR_3701 [endoplasmic reticulum] → cholesterol [endoplasmic reticulum] + elaidate [endoplasmic reticulum]

7426. (No1) (HMR_3703No1)
   6.70216e-07 prot_P38571 [extracellular] + pmet_HMR_3703 [endoplasmic reticulum] → (6Z,9Z)-octadecadienoic acid [endoplasmic reticulum] + cholesterol [endoplasmic reticulum]

7427. (No2) (HMR_3703No2)
   3.10945e-08 prot_P19835 [extracellular] + pmet_HMR_3703 [endoplasmic reticulum] → (6Z,9Z)-octadecadienoic acid [endoplasmic reticulum] + cholesterol [endoplasmic reticulum]

7428. (No1) (HMR_3704No1)
   6.70216e-07 prot_P38571 [extracellular] + pmet_HMR_3704 [endoplasmic reticulum] → cholesterol [endoplasmic reticulum] + nonadecylic acid [endoplasmic reticulum]

7429. (No2) (HMR_3704No2)
   3.10945e-08 prot_P19835 [extracellular] + pmet_HMR_3704 [endoplasmic reticulum] → cholesterol [endoplasmic reticulum] + nonadecylic acid [endoplasmic reticulum]

7430. (No1) (HMR_3705No1)
   6.70216e-07 prot_P38571 [extracellular] + pmet_HMR_3705 [endoplasmic reticulum] → cholesterol [endoplasmic reticulum] + eicosanoate [endoplasmic reticulum]

7431. (No2) (HMR_3705No2)
   3.10945e-08 prot_P19835 [extracellular] + pmet_HMR_3705 [endoplasmic reticulum] → cholesterol [endoplasmic reticulum] + eicosanoate [endoplasmic reticulum]

7432. (No1) (HMR_3706No1)
   6.70216e-07 prot_P38571 [extracellular] + pmet_HMR_3706 [endoplasmic reticulum] → (13Z)-eicosenoic acid [endoplasmic reticulum] + cholesterol [endoplasmic reticulum]

7433. (No2) (HMR_3706No2)
   3.10945e-08 prot_P19835 [extracellular] + pmet_HMR_3706 [endoplasmic reticulum] → (13Z)-eicosenoic acid [endoplasmic reticulum] + cholesterol [endoplasmic reticulum]

7434. (No1) (HMR_3707No1)
   6.70216e-07 prot_P38571 [extracellular] + pmet_HMR_3707 [endoplasmic reticulum] → cholesterol [endoplasmic reticulum] + cis-gondoic acid [endoplasmic reticulum]

7435. (No2) (HMR_3707No2)
   3.10945e-08 prot_P19835 [extracellular] + pmet_HMR_3707 [endoplasmic reticulum] → cholesterol [endoplasmic reticulum] + cis-gondoic acid [endoplasmic reticulum]

7436. (No1) (HMR_3708No1)
   6.70216e-07 prot_P38571 [extracellular] + pmet_HMR_3708 [endoplasmic reticulum] → 9-eicosenoic acid [endoplasmic reticulum] + cholesterol [endoplasmic reticulum]

7437. (No2) (HMR_3708No2)
   3.10945e-08 prot_P19835 [extracellular] + pmet_HMR_3708 [endoplasmic reticulum] → 9-eicosenoic acid [endoplasmic reticulum] + cholesterol [endoplasmic reticulum]

7438. (No1) (HMR_3709No1)
   6.70216e-07 prot_P38571 [extracellular] + pmet_HMR_3709 [endoplasmic reticulum] → 8,11-eicosadienoic acid [endoplasmic reticulum] + cholesterol [endoplasmic reticulum]

7439. (No2) (HMR_3709No2)
   3.10945e-08 prot_P19835 [extracellular] + pmet_HMR_3709 [endoplasmic reticulum] → 8,11-eicosadienoic acid [endoplasmic reticulum] + cholesterol [endoplasmic reticulum]

7440. (No1) (HMR_3710No1)
   6.70216e-07 prot_P38571 [extracellular] + pmet_HMR_3710 [endoplasmic reticulum] → cholesterol [endoplasmic reticulum] + mead acid [endoplasmic reticulum]

7441. (No2) (HMR_3710No2)
   3.10945e-08 prot_P19835 [extracellular] + pmet_HMR_3710 [endoplasmic reticulum] → cholesterol [endoplasmic reticulum] + mead acid [endoplasmic reticulum]

7442. (No1) (HMR_3711No1)
   6.70216e-07 prot_P38571 [extracellular] + pmet_HMR_3711 [endoplasmic reticulum] → cholesterol [endoplasmic reticulum] + henicosanoic acid [endoplasmic reticulum]

7443. (No2) (HMR_3711No2)
   3.10945e-08 prot_P19835 [extracellular] + pmet_HMR_3711 [endoplasmic reticulum] → cholesterol [endoplasmic reticulum] + henicosanoic acid [endoplasmic reticulum]

7444. (No1) (HMR_3712No1)
   6.70216e-07 prot_P38571 [extracellular] + pmet_HMR_3712 [endoplasmic reticulum] → behenic acid [endoplasmic reticulum] + cholesterol [endoplasmic reticulum]

7445. (No2) (HMR_3712No2)
   3.10945e-08 prot_P19835 [extracellular] + pmet_HMR_3712 [endoplasmic reticulum] → behenic acid [endoplasmic reticulum] + cholesterol [endoplasmic reticulum]

7446. (No1) (HMR_3713No1)
   6.70216e-07 prot_P38571 [extracellular] + pmet_HMR_3713 [endoplasmic reticulum] → cholesterol [endoplasmic reticulum] + cis-erucic acid [endoplasmic reticulum]

7447. (No2) (HMR_3713No2)
   3.10945e-08 prot_P19835 [extracellular] + pmet_HMR_3713 [endoplasmic reticulum] → cholesterol [endoplasmic reticulum] + cis-erucic acid [endoplasmic reticulum]

7448. (No1) (HMR_3714No1)
   6.70216e-07 prot_P38571 [extracellular] + pmet_HMR_3714 [endoplasmic reticulum] → cholesterol [endoplasmic reticulum] + cis-cetoleic acid [endoplasmic reticulum]

7449. (No2) (HMR_3714No2)
   3.10945e-08 prot_P19835 [extracellular] + pmet_HMR_3714 [endoplasmic reticulum] → cholesterol [endoplasmic reticulum] + cis-cetoleic acid [endoplasmic reticulum]

7450. (No1) (HMR_3715No1)
   6.70216e-07 prot_P38571 [extracellular] + pmet_HMR_3715 [endoplasmic reticulum] → cholesterol [endoplasmic reticulum] + tricosanoic acid [endoplasmic reticulum]

7451. (No2) (HMR_3715No2)
   3.10945e-08 prot_P19835 [extracellular] + pmet_HMR_3715 [endoplasmic reticulum] → cholesterol [endoplasmic reticulum] + tricosanoic acid [endoplasmic reticulum]

7452. (No1) (HMR_3716No1)
   6.70216e-07 prot_P38571 [extracellular] + pmet_HMR_3716 [endoplasmic reticulum] → cholesterol [endoplasmic reticulum] + lignocerate [endoplasmic reticulum]

7453. (No2) (HMR_3716No2)
   3.10945e-08 prot_P19835 [extracellular] + pmet_HMR_3716 [endoplasmic reticulum] → cholesterol [endoplasmic reticulum] + lignocerate [endoplasmic reticulum]

7454. (No1) (HMR_3717No1)
   6.70216e-07 prot_P38571 [extracellular] + pmet_HMR_3717 [endoplasmic reticulum] → cholesterol [endoplasmic reticulum] + nervonic acid [endoplasmic reticulum]

7455. (No2) (HMR_3717No2)
   3.10945e-08 prot_P19835 [extracellular] + pmet_HMR_3717 [endoplasmic reticulum] → cholesterol [endoplasmic reticulum] + nervonic acid [endoplasmic reticulum]

7456. (No1) (HMR_3718No1)
   6.70216e-07 prot_P38571 [extracellular] + pmet_HMR_3718 [endoplasmic reticulum] → cerotic acid [endoplasmic reticulum] + cholesterol [endoplasmic reticulum]

7457. (No2) (HMR_3718No2)
   3.10945e-08 prot_P19835 [extracellular] + pmet_HMR_3718 [endoplasmic reticulum] → cerotic acid [endoplasmic reticulum] + cholesterol [endoplasmic reticulum]

7458. (No1) (HMR_3719No1)
   6.70216e-07 prot_P38571 [extracellular] + pmet_HMR_3719 [endoplasmic reticulum] → cholesterol [endoplasmic reticulum] + ximenic acid [endoplasmic reticulum]

7459. (No2) (HMR_3719No2)
   3.10945e-08 prot_P19835 [extracellular] + pmet_HMR_3719 [endoplasmic reticulum] → cholesterol [endoplasmic reticulum] + ximenic acid [endoplasmic reticulum]

7460. (No1) (HMR_3720No1)
   6.70216e-07 prot_P38571 [extracellular] + pmet_HMR_3720 [endoplasmic reticulum] → cholesterol [endoplasmic reticulum] + linolenate [endoplasmic reticulum]

7461. (No2) (HMR_3720No2)
   3.10945e-08 prot_P19835 [extracellular] + pmet_HMR_3720 [endoplasmic reticulum] → cholesterol [endoplasmic reticulum] + linolenate [endoplasmic reticulum]

7462. (No1) (HMR_3721No1)
   6.70216e-07 prot_P38571 [extracellular] + pmet_HMR_3721 [endoplasmic reticulum] → cholesterol [endoplasmic reticulum] + stearidonic acid [endoplasmic reticulum]

7463. (No2) (HMR_3721No2)
   3.10945e-08 prot_P19835 [extracellular] + pmet_HMR_3721 [endoplasmic reticulum] → cholesterol [endoplasmic reticulum] + stearidonic acid [endoplasmic reticulum]

7464. (No1) (HMR_3722No1)
   6.70216e-07 prot_P38571 [extracellular] + pmet_HMR_3722 [endoplasmic reticulum] → cholesterol [endoplasmic reticulum] + omega-3-arachidonic acid [endoplasmic reticulum]

7465. (No2) (HMR_3722No2)
   3.10945e-08 prot_P19835 [extracellular] + pmet_HMR_3722 [endoplasmic reticulum] → cholesterol [endoplasmic reticulum] + omega-3-arachidonic acid [endoplasmic reticulum]

7466. (No1) (HMR_3723No1)
   6.70216e-07 prot_P38571 [extracellular] + pmet_HMR_3723 [endoplasmic reticulum] → cholesterol [endoplasmic reticulum] + EPA [endoplasmic reticulum]

7467. (No2) (HMR_3723No2)
   3.10945e-08 prot_P19835 [extracellular] + pmet_HMR_3723 [endoplasmic reticulum] → cholesterol [endoplasmic reticulum] + EPA [endoplasmic reticulum]

7468. (No1) (HMR_3724No1)
   6.70216e-07 prot_P38571 [extracellular] + pmet_HMR_3724 [endoplasmic reticulum] → cholesterol [endoplasmic reticulum] + DPA [endoplasmic reticulum]

7469. (No2) (HMR_3724No2)
   3.10945e-08 prot_P19835 [extracellular] + pmet_HMR_3724 [endoplasmic reticulum] → cholesterol [endoplasmic reticulum] + DPA [endoplasmic reticulum]

7470. (No1) (HMR_3725No1)
   6.70216e-07 prot_P38571 [extracellular] + pmet_HMR_3725 [endoplasmic reticulum] → (9Z,12Z,15Z,18Z,21Z)-TPA [endoplasmic reticulum] + cholesterol [endoplasmic reticulum]

7471. (No2) (HMR_3725No2)
   3.10945e-08 prot_P19835 [extracellular] + pmet_HMR_3725 [endoplasmic reticulum] → (9Z,12Z,15Z,18Z,21Z)-TPA [endoplasmic reticulum] + cholesterol [endoplasmic reticulum]

7472. (No1) (HMR_3726No1)
   6.70216e-07 prot_P38571 [extracellular] + pmet_HMR_3726 [endoplasmic reticulum] → (6Z,9Z,12Z,15Z,18Z,21Z)-THA [endoplasmic reticulum] + cholesterol [endoplasmic reticulum]

7473. (No2) (HMR_3726No2)
   3.10945e-08 prot_P19835 [extracellular] + pmet_HMR_3726 [endoplasmic reticulum] → (6Z,9Z,12Z,15Z,18Z,21Z)-THA [endoplasmic reticulum] + cholesterol [endoplasmic reticulum]

7474. (No1) (HMR_3727No1)
   6.70216e-07 prot_P38571 [extracellular] + pmet_HMR_3727 [endoplasmic reticulum] → cholesterol [endoplasmic reticulum] + DHA [endoplasmic reticulum]

7475. (No2) (HMR_3727No2)
   3.10945e-08 prot_P19835 [extracellular] + pmet_HMR_3727 [endoplasmic reticulum] → cholesterol [endoplasmic reticulum] + DHA [endoplasmic reticulum]

7476. (No1) (HMR_3728No1)
   6.70216e-07 prot_P38571 [extracellular] + pmet_HMR_3728 [endoplasmic reticulum] → (11Z,14Z,17Z)-eicosatrienoic acid [endoplasmic reticulum] + cholesterol [endoplasmic reticulum]

7477. (No2) (HMR_3728No2)
   3.10945e-08 prot_P19835 [extracellular] + pmet_HMR_3728 [endoplasmic reticulum] → (11Z,14Z,17Z)-eicosatrienoic acid [endoplasmic reticulum] + cholesterol [endoplasmic reticulum]

7478. (No1) (HMR_3729No1)
   6.70216e-07 prot_P38571 [extracellular] + pmet_HMR_3729 [endoplasmic reticulum] → 13,16,19-docosatrienoic acid [endoplasmic reticulum] + cholesterol [endoplasmic reticulum]

7479. (No2) (HMR_3729No2)
   3.10945e-08 prot_P19835 [extracellular] + pmet_HMR_3729 [endoplasmic reticulum] → 13,16,19-docosatrienoic acid [endoplasmic reticulum] + cholesterol [endoplasmic reticulum]

7480. (No1) (HMR_3732No1)
   6.70216e-07 prot_P38571 [extracellular] + pmet_HMR_3732 [endoplasmic reticulum] → cholesterol [endoplasmic reticulum] + linoleate [endoplasmic reticulum]

7481. (No2) (HMR_3732No2)
   3.10945e-08 prot_P19835 [extracellular] + pmet_HMR_3732 [endoplasmic reticulum] → cholesterol [endoplasmic reticulum] + linoleate [endoplasmic reticulum]

7482. (No1) (HMR_3733No1)
   6.70216e-07 prot_P38571 [extracellular] + pmet_HMR_3733 [endoplasmic reticulum] → cholesterol [endoplasmic reticulum] + gamma-linolenate [endoplasmic reticulum]

7483. (No2) (HMR_3733No2)
   3.10945e-08 prot_P19835 [extracellular] + pmet_HMR_3733 [endoplasmic reticulum] → cholesterol [endoplasmic reticulum] + gamma-linolenate [endoplasmic reticulum]

7484. (No1) (HMR_3734No1)
   6.70216e-07 prot_P38571 [extracellular] + pmet_HMR_3734 [endoplasmic reticulum] → cholesterol [endoplasmic reticulum] + dihomo-gamma-linolenate [endoplasmic reticulum]

7485. (No2) (HMR_3734No2)
   3.10945e-08 prot_P19835 [extracellular] + pmet_HMR_3734 [endoplasmic reticulum] → cholesterol [endoplasmic reticulum] + dihomo-gamma-linolenate [endoplasmic reticulum]

7486. (No1) (HMR_3735No1)
   6.70216e-07 prot_P38571 [extracellular] + pmet_HMR_3735 [endoplasmic reticulum] → arachidonate [endoplasmic reticulum] + cholesterol [endoplasmic reticulum]

7487. (No2) (HMR_3735No2)
   3.10945e-08 prot_P19835 [extracellular] + pmet_HMR_3735 [endoplasmic reticulum] → arachidonate [endoplasmic reticulum] + cholesterol [endoplasmic reticulum]

7488. (No1) (HMR_3736No1)
   6.70216e-07 prot_P38571 [extracellular] + pmet_HMR_3736 [endoplasmic reticulum] → adrenic acid [endoplasmic reticulum] + cholesterol [endoplasmic reticulum]

7489. (No2) (HMR_3736No2)
   3.10945e-08 prot_P19835 [extracellular] + pmet_HMR_3736 [endoplasmic reticulum] → adrenic acid [endoplasmic reticulum] + cholesterol [endoplasmic reticulum]

7490. (No1) (HMR_3737No1)
   6.70216e-07 prot_P38571 [extracellular] + pmet_HMR_3737 [endoplasmic reticulum] → (9Z,12Z,15Z,18Z)-TTA [endoplasmic reticulum] + cholesterol [endoplasmic reticulum]

7491. (No2) (HMR_3737No2)
   3.10945e-08 prot_P19835 [extracellular] + pmet_HMR_3737 [endoplasmic reticulum] → (9Z,12Z,15Z,18Z)-TTA [endoplasmic reticulum] + cholesterol [endoplasmic reticulum]

7492. (No1) (HMR_3738No1)
   6.70216e-07 prot_P38571 [extracellular] + pmet_HMR_3738 [endoplasmic reticulum] → (6Z,9Z,12Z,15Z,18Z)-TPA [endoplasmic reticulum] + cholesterol [endoplasmic reticulum]

7493. (No2) (HMR_3738No2)
   3.10945e-08 prot_P19835 [extracellular] + pmet_HMR_3738 [endoplasmic reticulum] → (6Z,9Z,12Z,15Z,18Z)-TPA [endoplasmic reticulum] + cholesterol [endoplasmic reticulum]

7494. (No1) (HMR_3739No1)
   6.70216e-07 prot_P38571 [extracellular] + pmet_HMR_3739 [endoplasmic reticulum] → (4Z,7Z,10Z,13Z,16Z)-DPA [endoplasmic reticulum] + cholesterol [endoplasmic reticulum]

7495. (No2) (HMR_3739No2)
   3.10945e-08 prot_P19835 [extracellular] + pmet_HMR_3739 [endoplasmic reticulum] → (4Z,7Z,10Z,13Z,16Z)-DPA [endoplasmic reticulum] + cholesterol [endoplasmic reticulum]

7496. (No1) (HMR_3740No1)
   6.70216e-07 prot_P38571 [extracellular] + pmet_HMR_3740 [endoplasmic reticulum] → (11Z,14Z)-eicosadienoic acid [endoplasmic reticulum] + cholesterol [endoplasmic reticulum]

7497. (No2) (HMR_3740No2)
   3.10945e-08 prot_P19835 [extracellular] + pmet_HMR_3740 [endoplasmic reticulum] → (11Z,14Z)-eicosadienoic acid [endoplasmic reticulum] + cholesterol [endoplasmic reticulum]

7498. (No1) (HMR_3741No1)
   6.70216e-07 prot_P38571 [extracellular] + pmet_HMR_3741 [endoplasmic reticulum] → (13Z,16Z)-docosadienoic acid [endoplasmic reticulum] + cholesterol [endoplasmic reticulum]

7499. (No2) (HMR_3741No2)
   3.10945e-08 prot_P19835 [extracellular] + pmet_HMR_3741 [endoplasmic reticulum] → (13Z,16Z)-docosadienoic acid [endoplasmic reticulum] + cholesterol [endoplasmic reticulum]

7500. (No1) (HMR_0716No1)
   1.66135e-07 prot_Q9NUN7 [extracellular] + pmet_HMR_0716 [cytosol] → fatty acid-LD-SM pool [cytosol] + phytosphingosine [cytosol]